Valine, Leucine, and Isoleucine Metabolism in Komagataella phaffii GS115
Subsystem of P. pastoris model iMT1026 v3 (27410/group-assignment-2021-group-8-malonic-acid-in-k-phaffii), a genome-scale metabolic model of Komagataella phaffii GS115. It holds 50 reactions and 13 genes.

reaction | equation | compartment | EC | gene rule | PMID
isoleucine transaminase, mitochondrial | 2-Oxoglutarate + L-Isoleucine <-> L-Glutamate + (S)-3-Methyl-2-oxopentanoate | mitochondria | 2.6.1.42 | PAS_chr4_0248 | -
3-methyl-2-oxobutanoate dehydrogenase | 3 H+ + Thiamine diphosphate + (S)-3-Methyl-2-oxopentanoate -> CO2 + 2-Methyl-1-hydroxybutyl-ThPP | mitochondria | 1.2.4.4 | - | -
3-methyl-2-oxobutanoate dehydrogenase (2-methylpropanoyl-transferring) | Lipoamide + 2-Methyl-1-hydroxybutyl-ThPP -> 2 H+ + Thiamine diphosphate + [Dihydrolipoyllysine-residue (2-methylpropanoyl)transferase] S-(2-methylbutanoyl)dihydrolipoyllysine | mitochondria | 1.2.4.4 | - | -
(S)-2-methylbutanoyl-CoA:enzyme N6-(dihydrolipoyl)lysine S-(2-methylbutanoyl)transferase | CoA + [Dihydrolipoyllysine-residue (2-methylpropanoyl)transferase] S-(2-methylbutanoyl)dihydrolipoyllysine -> Dihydrolipoamide + (S)-2-Methylbutanoyl-CoA | mitochondria | 2.3.1.168 | - | -
(S)-2-methylbutanoyl-CoA:acceptor 2,3-oxidoreductase | NAD+ + (S)-2-Methylbutanoyl-CoA -> H+ + NADH + 2-Methylbut-2-enoyl-CoA | mitochondria | 1.3.99.2 | - | -
2-Methylprop-2-enoyl-CoA (2-Methylbut-2-enoyl-CoA) | H2O + 2-Methylbut-2-enoyl-CoA -> (2S,3S)-3-Hydroxy-2-methylbutanoyl-CoA | mitochondria | 4.2.1.17 | - | -
3-hydroxyacyl-CoA dehydrogenase (2-Methylacetoacetyl-CoA), mitochondrial | NAD+ + (2S,3S)-3-Hydroxy-2-methylbutanoyl-CoA <-> H+ + NADH + 2-Methylacetoacetyl-CoA | mitochondria | 1.1.1.35 | - | -
acetyl-CoA C-acetyltransferase, mitochondrial | CoA + 2-Methylacetoacetyl-CoA -> Acetyl-CoA + Propanoyl-CoA | mitochondria | 2.3.1.16 | PAS_chr1-4_0304 | -
2-isopropylmalate synthase, mitochondrial | H2O + Acetyl-CoA + 3-Methyl-2-oxobutanoate -> H+ + CoA + 3-Carboxy-3-hydroxy-4-methylpentanoate | mitochondria | 4.1.3.12 | PAS_chr2-1_0415 | -
3-Methyl-2-oxobutanoate:lipoamide oxidoreductase(decarboxylating and acceptor-2-methylpropanoylating) | 2 H+ + Thiamine diphosphate + 3-Methyl-2-oxobutanoate -> CO2 + 2-Methyl-1-hydroxypropyl-ThPP | mitochondria | 1.2.4.4 | - | -
3-Methyl-2-oxobutanoate:lipoamide oxidoreductase(decarboxylating and acceptor-2-methylpropanoylating) | Lipoamide + 2-Methyl-1-hydroxypropyl-ThPP -> H+ + Thiamine diphosphate + [Dihydrolipoyllysine-residue (2-methylpropanoyl)transferase] S-(2-methylpropanoyl)dihydrolipoyllysine | mitochondria | 1.2.4.4 | - | -
3-Methyl-2-oxobutanoate:lipoamide oxidoreductase(decarboxylating and acceptor-2-methylpropanoylating) | CoA + [Dihydrolipoyllysine-residue (2-methylpropanoyl)transferase] S-(2-methylpropanoyl)dihydrolipoyllysine -> Dihydrolipoamide + 2-Methylpropanoyl-CoA | mitochondria | 2.3.1.168 | - | -
acyl-CoA dehydrogenase (isobutyryl-CoA), mitochondrial | NAD+ + 2-Methylpropanoyl-CoA -> H+ + NADH + 2-Methylprop-2-enoyl-CoA | mitochondria | 1.3.99.2 | - | -
3-hydroxyacyl-CoA dehydratase (3-hydroxyisobutyryl-CoA) (mitochondria) | H2O + 2-Methylprop-2-enoyl-CoA -> (S)-3-Hydroxyisobutyryl-CoA | mitochondria | 4.2.1.17 | - | -
3-hydroxyisobutyryl-CoA hydrolase, mitochondrial | H2O + (S)-3-Hydroxyisobutyryl-CoA -> H+ + CoA + (S)-3-Hydroxyisobutyrate | mitochondria | 3.1.2.4 | PAS_chr3_0937 | -
3-hydroxyisobutyrate dehydrogenase, mitochondrial | NAD+ + (S)-3-Hydroxyisobutyrate <-> H+ + NADH + (S)-Methylmalonate semialdehyde | mitochondria | 1.1.1.31 | - | -
(S)-Methylmalonate semialdehyde:NAD+ oxidoreductase (CoA-propanoylating) | NAD+ + CoA + (S)-Methylmalonate semialdehyde -> CO2 + NADH + Propanoyl-CoA | mitochondria | 1.2.1.27 | PAS_chr4_0470 | -
3-methyl-2-oxobutanoate dehydrogenase | 3 H+ + Thiamine diphosphate + 4-Methyl-2-oxopentanoate -> CO2 + 3-Methyl-1-hydroxybutyl-ThPP | mitochondria | 1.2.4.4 | - | -
3-methyl-2-oxobutanoate dehydrogenase | Lipoamide + 3-Methyl-1-hydroxybutyl-ThPP -> 2 H+ + Thiamine diphosphate + [Dihydrolipoyllysine-residue (2-methylpropanoyl)transferase] S-(3-methylbutanoyl)dihydrolipoyllysine | mitochondria | 1.2.4.4 | - | -
3-methylbutanoyl-CoA:enzyme N6-(dihydrolipoyl)lysine S-(3-methylbutanoyl)transferase | CoA + [Dihydrolipoyllysine-residue (2-methylpropanoyl)transferase] S-(3-methylbutanoyl)dihydrolipoyllysine -> Dihydrolipoamide + 3-Methylbutanoyl-CoA | mitochondria | 2.3.1.168 | - | -
acyl-CoA dehydrogenase (isovaleryl-CoA), mitochondrial | NAD+ + 3-Methylbutanoyl-CoA -> H+ + NADH + 3-Methylcrotonyl-CoA | mitochondria | 1.3.99.3 | - | -
methylcrotonoyl-CoA carboxylase, mitochondrial | ATP + Bicarbonate + 3-Methylcrotonyl-CoA -> H+ + Phosphate + ADP + 3-Methylglutaconyl-CoA | mitochondria | 6.4.1.4 | - | -
methylglutaconyl-CoA hydratase (reversible), mitochondrial | H2O + 3-Methylglutaconyl-CoA <-> Hydroxymethylglutaryl-CoA | mitochondria | 4.2.1.18 | - | -
hydroxymethylglutaryl-CoA lyase | Hydroxymethylglutaryl-CoA -> Acetyl-CoA + Acetoacetate | mitochondria | 4.1.3.4 | - | -
leucine transaminase, mitochondrial | 2-Oxoglutarate + L-Leucine <-> L-Glutamate + 4-Methyl-2-oxopentanoate | mitochondria | 2.6.1.6 | PAS_chr4_0248 | -
2-oxo-4-methyl-3-carboxypentanoate decarboxylation | H+ + 3-Carboxy-4-methyl-2-oxopentanoate -> CO2 + 4-Methyl-2-oxopentanoate | mitochondria | 1.1.1.85 | PAS_chr4_0248 | -
valine transaminase, mitochondiral | 2-Oxoglutarate + L-Valine -> L-Glutamate + 3-Methyl-2-oxobutanoate | mitochondria | 2.6.1.42, 2.6.1.6 | PAS_chr4_0248 | -
Dihydroxy-acid dehydratase (2,3-dihydroxy-3-methylpentanoate) | (R)-2,3-Dihydroxy-3-methylpentanoate -> H2O + (S)-3-Methyl-2-oxopentanoate | cytosol | 4.2.1.9 | - | - Closed in the default model.
isoleucine transaminase | 2-Oxoglutarate + L-Isoleucine <-> L-Glutamate + (S)-3-Methyl-2-oxopentanoate | cytosol | 2.6.1.42 | PAS_chr4_0248 | -
3-Methyl-2-oxopentanoate decarboxylase | H+ + (S)-3-Methyl-2-oxopentanoate -> CO2 + 2-Methylbutanal | cytosol | 4.1.1.72 | PAS_chr1-1_0360 | -
leucine transaminase | 2-Oxoglutarate + L-Leucine <-> L-Glutamate + 4-Methyl-2-oxopentanoate | cytosol | 2.6.1.42 | PAS_chr4_0248 | -
valine transaminase | 2-Oxoglutarate + L-Valine <-> L-Glutamate + 3-Methyl-2-oxobutanoate | cytosol | 2.6.1.42 | PAS_chr4_0248 | -
Valine-pyruvate aminotransferase | Pyruvate + L-Valine <-> L-Alanine + 3-Methyl-2-oxobutanoate | cytosol | 2.6.1.6 | PAS_chr1-4_0579 | -
2-isopropylmalate synthase | H2O + Acetyl-CoA + 3-Methyl-2-oxobutanoate -> H+ + CoA + 3-Carboxy-3-hydroxy-4-methylpentanoate | cytosol | 2.3.3.13 | PAS_chr2-1_0415 | -
2-isopropylmalate hydratase | H2O + 2-Isopropylmaleate <-> 3-Carboxy-3-hydroxy-4-methylpentanoate | cytosol | 4.2.1.33 | PAS_chr2-1_0368 | -
2-Acetolactate pyruvate-lyase (carboxylating) | Pyruvate + 2-(alpha-Hydroxyethyl)thiamine diphosphate -> Thiamine diphosphate + (S)-2-Acetolactate | mitochondria | 2.2.1.6 | PAS_chr2-1_0864 or PAS_chr4_0228 | -
acetohydroxy acid isomeroreductase, mitochondrial | H+ + NADPH + (S)-2-Acetolactate -> NADP + 2,3-Dihydroxy-3-methylbutanoate | mitochondria | 1.1.1.86 | PAS_chr1-1_0432 | -
dihydroxy-acid dehydratase (2,3-dihydroxy-3-methylbutanoate), mitochondrial | 2,3-Dihydroxy-3-methylbutanoate -> H2O + 3-Methyl-2-oxobutanoate | mitochondria | 4.2.1.9 | PAS_chr1-4_0458 | -
(S)-2-Aceto-2-hydroxybutanoate pyruvate-lyase (carboxylating) | 2-(alpha-Hydroxyethyl)thiamine diphosphate + 2-Oxobutanoate -> Thiamine diphosphate + (S)-2-Aceto-2-hydroxybutanoate | mitochondria | 2.2.1.6 | PAS_chr2-1_0864 or PAS_chr4_0228 | -
(R)-2,3-Dihydroxy-3-methylpentanoate:NADP+ oxidoreductase | (S)-2-Aceto-2-hydroxybutanoate -> (R)-3-Hydroxy-3-methyl-2-oxopentanoate | mitochondria | 1.1.1.86 | PAS_chr1-1_0432 | -
(R)-2,3-Dihydroxy-3-methylpentanoate:NADP+ oxidoreductase | H+ + NADPH + (R)-3-Hydroxy-3-methyl-2-oxopentanoate -> NADP + (R)-2,3-Dihydroxy-3-methylpentanoate | mitochondria | 1.1.1.86 | PAS_chr1-1_0432 | -
dihydroxy-acid dehydratase (2,3-dihydroxy-3-methylpentanoate), mitochondrial | (R)-2,3-Dihydroxy-3-methylpentanoate -> H2O + (S)-3-Methyl-2-oxopentanoate | mitochondria | 4.2.1.9 | PAS_chr1-4_0458 | -
D-citramalate synthase | H2O + Pyruvate + Acetyl-CoA -> H+ + CoA + (R)-2-Methylmalate | cytosol | 2.3.1.182 | - | - Closed in the default model.
(R)-2-Methylmalate hydro-lyase | (R)-2-Methylmalate -> H2O + Citraconate | cytosol | 4.2.1.35 | - | -
3-isopropylmalate/(R)-2-methylmalate dehydratase | H2O + Citraconate -> D-erythro-3-Methylmalate | cytosol | 4.2.1.35 | - | -
(2R,3S)-3-methylmalate:NAD+ oxidoreductase | NAD+ + D-erythro-3-Methylmalate -> CO2 + NADH + 2-Oxobutanoate | cytosol | 1.1.1.85 | PAS_chr3_0039 | -
acetolactate synthase, mitochondrial | H+ + 2 Pyruvate -> CO2 + (S)-2-Acetolactate | mitochondria | 2.2.1.6 | PAS_chr4_0228 and PAS_chr2-1_0864 | -
3-isopropylmalate dehydrogenase | NAD+ + 3-Carboxy-2-hydroxy-4-methylpentanoate -> H+ + NADH + 3-Carboxy-4-methyl-2-oxopentanoate | cytosol | 1.1.1.85 | PAS_chr3_0039 | -
2-Oxo-4-methyl-3-carboxypentanoate decarboxylation | H+ + 3-Carboxy-4-methyl-2-oxopentanoate -> CO2 + 4-Methyl-2-oxopentanoate | cytosol | 1.1.1.85 | PAS_chr4_0248 | -
3-isopropylmalate dehydratase | 3-Carboxy-2-hydroxy-4-methylpentanoate <-> H2O + 2-Isopropylmaleate | cytosol | 4.2.1.33 | PAS_chr2-1_0368 | -

Genes: PAS_chr4_0248, PAS_chr2-1_0415, PAS_chr1-4_0304, PAS_chr4_0470, PAS_chr1-4_0579, PAS_chr3_0937, PAS_chr3_0039, PAS_chr2-1_0864, PAS_chr4_0228, PAS_chr1-1_0432, PAS_chr1-4_0458, PAS_chr2-1_0368, PAS_chr1-1_0360